One subsystem of Leifsonia_xyli_subsp._xyli_str._CTCB07_SEED_model (yw595/SEED), a genome-scale metabolic model of Leifsonia xyli subsp. xyli str. CTCB07: 6 reactions and 4 genes.

- ATP + Glycerol ⇌ ADP + Glycerol-3-phosphate in the cytosol. ATP:glycerol 3-phosphotransferase (EC 2.7.1.30), encoded by peg.1462.
- FAD + Glycerol-3-phosphate ⇌ Glycerone-phosphate + FADH2 in the cytosol. sn-Glycerol-3-phosphate:(acceptor) 2-oxidoreductase (EC 1.1.99.5), encoded by peg.1590.
- NADP + Glycerol-3-phosphate ⇌ NADPH + H+ + Glycerone-phosphate in the cytosol. sn-Glycerol-3-phosphate:NADP+ 2-oxidoreductase (EC 1.1.1.94), encoded by peg.333.
- NAD + Glycerol-3-phosphate ⇌ NADH + H+ + Glycerone-phosphate in the cytosol. sn-Glycerol-3-phosphate:NAD+ 2-oxidoreductase (EC 1.1.1.8), encoded by peg.333.
- H2O + Glycerophosphoethanolamine ⇌ Glycerol-3-phosphate + Aminoethanol in the cytosol. sn-Glycero-3-phosphoethanolamine glycerophosphohydrolase (EC 3.1.4.46), encoded by peg.1582.
- H2O + Glycerophosphocholine ⇌ Glycerol-3-phosphate + Choline in the cytosol. sn-Glycero-3-phosphocholine glycerophosphohydrolase (EC 3.1.4.46), encoded by peg.1582.

Genes: peg.1590, peg.1462, peg.1582, peg.333

Subsystem: Glycerol and Glycerol-3-phosphate Uptake and Utilization